AGORA2 Staphylococcus aureus subsp aureus VRS5: Glycine, serine, alanine, and threonine metabolism
Organism: Staphylococcus aureus subsp aureus VRS5
22 reactions and 23 genes.

- L-aspartate + ATP => 4-Phospho-L-aspartate + ADP in the cytosol. aspartate kinase, irreversible, encoded by 1116218.3.1205.peg or 1116218.3.1269.peg.
- L-Aspartate 4-semialdehyde + Nicotinamide adenine dinucleotide phosphate + hydrogenphosphate <=> 4-Phospho-L-aspartate + proton + Nicotinamide adenine dinucleotide phosphate - reduced in the cytosol. aspartate-semialdehyde dehydrogenase (EC 1.2.1.11), encoded by 1116218.3.1270_2.peg.
- Choline + Nicotinamide adenine dinucleotide => betaine aldehyde + proton + Nicotinamide adenine dinucleotide - reduced in the cytosol. choline dehydrogenase (EC 1.1.1.-, 1.1.1.1), encoded by MQI_RS17935.
- betaine aldehyde + Water + Nicotinamide adenine dinucleotide => glycine betaine + 2 proton + Nicotinamide adenine dinucleotide - reduced in the cytosol. betaine-aldehyde dehydrogenase (EC 1.2.1.8), encoded by MQI_RS17940.
- betaine aldehyde + Water + Nicotinamide adenine dinucleotide phosphate => glycine betaine + 2 proton + Nicotinamide adenine dinucleotide phosphate - reduced in the cytosol. betaine-aldehyde dehydrogenase (EC 1.2.1.8), encoded by MQI_RS17940.
- proton + 3-hydroxypyruvate + Nicotinamide adenine dinucleotide - reduced <=> D-glycerate + Nicotinamide adenine dinucleotide in the cytosol. glycerate dehydrogenase (EC 1.1.1.29), encoded by MQI_RS09535 or MQI_RS16410.
- proton + 3-hydroxypyruvate + Nicotinamide adenine dinucleotide phosphate - reduced <=> D-glycerate + Nicotinamide adenine dinucleotide phosphate in the cytosol. Glycerate dehydrogenase (NADP) (EC 1.1.1.79, 1.1.1.81), encoded by MQI_RS16410 or MQI_RS09535.
- L-homoserine + Nicotinamide adenine dinucleotide <=> L-Aspartate 4-semialdehyde + proton + Nicotinamide adenine dinucleotide - reduced in the cytosol. homoserine dehydrogenase (NADH) (EC 1.1.1.3), encoded by 1116218.3.1206.peg.
- L-homoserine + Nicotinamide adenine dinucleotide phosphate <=> L-Aspartate 4-semialdehyde + proton + Nicotinamide adenine dinucleotide phosphate - reduced in the cytosol. homoserine dehydrogenase (NADPH) (EC 1.1.1.3), encoded by 1116218.3.1206.peg.
- ATP + L-homoserine => ADP + proton + O-phosphonato-L-homoserine(2-) in the cytosol. homoserine kinase (EC 2.7.1.39), encoded by 1116218.3.1208_6.peg.
- Water + O-phosphonato-L-homoserine(2-) => hydrogenphosphate + L-threonine in the cytosol. Threonine Synthase (EC 4.2.3.1), encoded by 1116218.3.1207.peg.
- L-threonine => Acetaldehyde + Glycine in the cytosol. Threonine aldolase, encoded by 1116218.3.1194.peg.
- Glycine + proton + Lipoylprotein => S-Aminomethyldihydrolipoylprotein + Carbon dioxide in the cytosol. glycine-cleavage complex (EC 1.4.4.2), encoded by MQI_RS12575 or MQI_RS12580.
- S-Aminomethyldihydrolipoylprotein + 5,6,7,8-Tetrahydrofolate => Dihydrolipolprotein + 5,10-Methylenetetrahydrofolate + Ammonium in the cytosol. glycine cleavage complex (EC 2.1.2.10), encoded by MQI_RS09250 and MQI_RS12585.
- Dihydrolipolprotein + Nicotinamide adenine dinucleotide => proton + Lipoylprotein + Nicotinamide adenine dinucleotide - reduced in the cytosol. glycine-cleavage complex (EC 1.8.1.4), encoded by (MQI_RS09250 and unknown gene) or (MQI_RS12580 and MQI_RS12575 and MQI_RS09250).
- L-serine + 5,6,7,8-Tetrahydrofolate <=> Glycine + Water + 5,10-Methylenetetrahydrofolate in the cytosol. Glycine Hydroxymethyltransferase, Reversible (EC 2.1.2.1), encoded by 1116218.3.1965.peg.
- Acetyl-CoA + Glycine => L-2-amino-3-oxobutanoic acid + Coenzyme A in the cytosol. glycine C-acetyltransferase irreversible, encoded by 1116218.3.485_4.peg.
- Nicotinamide adenine dinucleotide + L-threonine => L-2-amino-3-oxobutanoic acid + proton + Nicotinamide adenine dinucleotide - reduced in the cytosol. L-threonine dehydrogenase (EC 1.1.1.103), encoded by 1116218.3.488.peg.
- L-threonine => 2-Oxobutanoate + Ammonium in the cytosol. L-Threonine Deaminase (EC 4.3.1.19), encoded by 1116218.3.1313_2.peg or 1116218.3.1913_3.peg.
- 3-Phospho-D-glycerate + Nicotinamide adenine dinucleotide <=> 3-phosphonatooxypyruvate(3-) + proton + Nicotinamide adenine dinucleotide - reduced in the cytosol. 3-Phospho-D-glycerateNAD+ 2-oxidoreductase (EC 1.1.1.95), encoded by MQI_RS13455.
- 3-phosphonatooxypyruvate(3-) + L-glutamate => 2-Oxoglutarate + O-Phospho-L-serine in the cytosol. Phosphoserine Transaminase (EC 2.6.1.52), encoded by 1116218.3.1592_3.peg.
- Water + O-Phospho-L-serine => hydrogenphosphate + L-serine in the cytosol. Phosphoserine Phosphatase (L-Serine) (EC 3.1.3.3), encoded by 1116218.3.1594_4.peg.

Genes: 1116218.3.1270_2.peg, 1116218.3.1205.peg, 1116218.3.1269.peg, MQI_RS17940, MQI_RS17935, MQI_RS12575, MQI_RS12580, MQI_RS09250, MQI_RS12585, 1116218.3.1965.peg, 1116218.3.485_4.peg, MQI_RS09535, MQI_RS16410, 1116218.3.1206.peg, 1116218.3.1208_6.peg, MQI_RS13455, 1116218.3.1592_3.peg, 1116218.3.1594_4.peg, 1116218.3.1194.peg, 1116218.3.488.peg, 1116218.3.1313_2.peg, 1116218.3.1913_3.peg, 1116218.3.1207.peg